One subsystem of Results_151015_negative_control_0.25_iMM904_NADcorrected_1127_FTHFLm_YPD_g_m_n_c (tlawrence3/Tasmanian-Devil), a genome-scale metabolic model of Saccharomyces cerevisiae S288C: 17 reactions and 11 genes.
The model file names no subsystems; reactions are grouped by the subsystem or pathway that their identifiers have in BiGG, VMH, KEGG or MetaCyc, so a group may be only a fragment of its pathway.

- L_Asparagine [extracellular space] <-> L_Asparagine [cytosol]. L asparagine reversible transport via proton symport, encoded by GAP1 [YKR039W] or AGP1 [YCL025C] or GNP1 [YDR508C] or DIP5 [YPL265W].
- L_Aspartate [extracellular space] <-> L_Aspartate [cytosol]. L aspartate reversible transport via proton symport, encoded by AGP3 [YFL055W] or GAP1 [YKR039W] or DIP5 [YPL265W].
- R R 2 3 Butanediol [cytosol] <-> R R 2 3 Butanediol [extracellular space]. R R  butanediol transport, no gene assigned.
- Fumarate [extracellular space] <-> Fumarate [cytosol]. Fumarate reversible transport via symport, no gene assigned.
- L_Glutamate [extracellular space] <-> L_Glutamate [cytosol]. L glutamate transport via proton symport  reversible, encoded by AGP3 [YFL055W] or STL1 [YDR536W] or GAP1 [YKR039W] or AGP1 [YCL025C] or DIP5 [YPL265W].
- L_Histidine [extracellular space] <-> L_Histidine [cytosol]. L histidine reversible transport via proton symport, encoded by HIP1 [YGR191W] or GAP1 [YKR039W] or AGP1 [YCL025C] or TAT1 [YBR069C].
- Indole 3 acetaldehyde [cytosol] <-> Indole 3 acetaldehyde [extracellular space]. Indoleacetaldehyde transport  extracellular, no gene assigned.
- L_Isoleucine [extracellular space] <-> L_Isoleucine [cytosol]. L isoleucine reversible transport via proton symport, encoded by TAT1 [YBR069C] or GAP1 [YKR039W] or AGP1 [YCL025C] or BAP2 [YBR068C] or BAP3 [YDR046C].
- Inosine [extracellular space] -> Inosine [cytosol]. Inosine transport in via proton symport, no gene assigned.
- L_Leucine [extracellular space] <-> L_Leucine [cytosol]. L leucine reversible transport via proton symport, encoded by TAT1 [YBR069C] or GAP1 [YKR039W] or AGP1 [YCL025C] or BAP2 [YBR068C] or BAP3 [YDR046C] or GNP1 [YDR508C].
- L_Malate [extracellular space] <-> L_Malate [cytosol]. L malate reversible transport via proton symport, no gene assigned.
- Riboflavin [extracellular space] -> Riboflavin [cytosol]. Riboflavin transport in via proton symport, no gene assigned.
- L_Serine [extracellular space] <-> L_Serine [cytosol]. L serine reversible transport via proton symport, encoded by AGP3 [YFL055W] or AGP1 [YCL025C] or GNP1 [YDR508C] or GAP1 [YKR039W] or DIP5 [YPL265W].
- Thymidine [extracellular space] -> Thymidine [cytosol]. Thymidine transport in via proton symport, no gene assigned.
- L_Threonine [extracellular space] <-> L_Threonine [cytosol]. L threonine reversible transport via proton symport, encoded by GAP1 [YKR039W] or TAT1 [YBR069C] or AGP1 [YCL025C] or GNP1 [YDR508C].
- L_Tyrosine [extracellular space] <-> L_Tyrosine [cytosol]. L tyrosine reversible transport via proton symport, encoded by TAT1 [YBR069C] or GAP1 [YKR039W] or AGP1 [YCL025C] or BAP2 [YBR068C] or TAT2 [YOL020W] or BAP3 [YDR046C] or AGP1 [YCL025C].
- L_Valine [extracellular space] <-> L_Valine [cytosol]. L valine reversible transport via proton symport, encoded by GAP1 [YKR039W] or AGP1 [YCL025C] or BAP3 [YDR046C] or TAT1 [YBR069C] or BAP2 [YBR068C].

Genes: GAP1, AGP1, GNP1, DIP5, AGP3, STL1, HIP1, TAT1, BAP2, BAP3, TAT2

Subsystem: Transport